Methionine degradation in Homo sapiens
Subsystem of S1SBMLmodel (Benjamin-Reyes-S/MitoCore-curation-workflow), a genome-scale metabolic model of Homo sapiens. It holds 11 reactions and 9 genes.

1. METAT ATP + L-Methionine + H2O --> Orthophosphate + Diphosphate + S-Adenosyl-L-methionine, EC 2.5.1.6
   H2O [cytosol] + ATP [cytosol] + L-Methionine [cytosol] + 0.0787302 prot_pool pseudometabolite for unmeasured proteins [autoPACMEN] -> Orthophosphate [cytosol] + S-Adenosyl-L-methionine [cytosol] + Diphosphate [cytosol] + arm reaction metabolite for splitting of METAT [sMOMENT]
   Genes: MAT1A
   Rhea 21080; KEGG R00177; MetaNetX MNXR188373

2. METAT2 MitoCore S-Adenosyl-L-methionine + demethylated methyl donor --> S-Adenosyl-L-homocysteine + methyl donor, EC 2.1.1.-
   S-Adenosyl-L-methionine -> S-Adenosyl-L-homocysteine  (cytosol)
   Genes: N/A

3. AHC S-Adenosyl-L-homocysteine + H2O --> Adenosine + L-Homocysteine, EC 3.3.1.1
   H2O [cytosol] + S-Adenosyl-L-homocysteine [cytosol] + 7.30994e-05 Pseudo-metabolite of protein ENSG00000101444 [sMOMENT] + 0.00348801 prot_pool pseudometabolite for unmeasured proteins [autoPACMEN] -> Adenosine [cytosol] + Homocysteine [cytosol] + arm reaction metabolite for splitting of AHC [sMOMENT]
   Genes: AHCY
   Rhea 21708; KEGG R00192; MetaNetX MNXR95492

4. ADNK1 ATP + Adenosine --> ADP + AMP, EC 2.7.1.20, 2.7.1.11, 2.7.1.74
   ATP [cytosol] + Adenosine [cytosol] + 0.000193798 Pseudo-metabolite of protein ENSG00000156110 [sMOMENT] + 0.00785756 prot_pool pseudometabolite for unmeasured proteins [autoPACMEN] -> H [cytosol] + ADP [cytosol] + AMP [cytosol] + arm reaction metabolite for splitting of ADNK1 forward [sMOMENT]
   Genes: ADK
   Rhea 20825, 20824; KEGG R00185; MetaNetX MNXR190585

5. ADNK1 ATP + Adenosine --> ADP + AMP, EC 2.7.1.20, 2.7.1.11, 2.7.1.74
   ATP [cytosol] + Adenosine [cytosol] + 0.000193798 Pseudo-metabolite of protein ENSG00000156136 [sMOMENT] + 0.00591454 prot_pool pseudometabolite for unmeasured proteins [autoPACMEN] -> H [cytosol] + ADP [cytosol] + AMP [cytosol] + arm reaction metabolite for splitting of ADNK1 forward [sMOMENT]
   Genes: DCK
   Rhea 20825, 20824; KEGG R00185; MetaNetX MNXR190585

6. AHC S-Adenosyl-L-homocysteine + H2O --> Adenosine + L-Homocysteine, EC 3.3.1.1
   H2O [cytosol] + S-Adenosyl-L-homocysteine [cytosol] + 7.30994e-05 Pseudo-metabolite of protein ENSG00000168710 [sMOMENT] + 0.00430928 prot_pool pseudometabolite for unmeasured proteins [autoPACMEN] -> Adenosine [cytosol] + Homocysteine [cytosol] + arm reaction metabolite for splitting of AHC [sMOMENT]
   Genes: AHCYL1
   Rhea 21708; KEGG R00192; MetaNetX MNXR95492

7. AHC S-Adenosyl-L-homocysteine + H2O --> Adenosine + L-Homocysteine, EC 3.3.1.1
   H2O [cytosol] + S-Adenosyl-L-homocysteine [cytosol] + 7.30994e-05 Pseudo-metabolite of protein ENSG00000158467 [sMOMENT] + 0.00487727 prot_pool pseudometabolite for unmeasured proteins [autoPACMEN] -> Adenosine [cytosol] + Homocysteine [cytosol] + arm reaction metabolite for splitting of AHC [sMOMENT]
   Genes: AHCYL2
   Rhea 21708; KEGG R00192; MetaNetX MNXR95492

8. METAT ATP + L-Methionine + H2O --> Orthophosphate + Diphosphate + S-Adenosyl-L-methionine, EC 2.5.1.6
   H2O [cytosol] + ATP [cytosol] + L-Methionine [cytosol] + 0.00180375 Pseudo-metabolite of protein ENSG00000168906 [sMOMENT] + 0.0787536 prot_pool pseudometabolite for unmeasured proteins [autoPACMEN] -> Orthophosphate [cytosol] + S-Adenosyl-L-methionine [cytosol] + Diphosphate [cytosol] + arm reaction metabolite for splitting of METAT [sMOMENT]
   Genes: MAT2A
   Rhea 21080; KEGG R00177; MetaNetX MNXR188373

9. METAT ATP + L-Methionine + H2O --> Orthophosphate + Diphosphate + S-Adenosyl-L-methionine, EC 2.5.1.6
   H2O [cytosol] + ATP [cytosol] + L-Methionine [cytosol] + 0.00180375 Pseudo-metabolite of protein ENSG00000038274 [sMOMENT] + 0.0677345 prot_pool pseudometabolite for unmeasured proteins [autoPACMEN] -> Orthophosphate [cytosol] + S-Adenosyl-L-methionine [cytosol] + Diphosphate [cytosol] + arm reaction metabolite for splitting of METAT [sMOMENT]
   Genes: MAT2B
   Rhea 21080; KEGG R00177; MetaNetX MNXR188373

10. ADNK1 ATP + Adenosine --> ADP + AMP, EC 2.7.1.20, 2.7.1.11, 2.7.1.74
   H [cytosol] + ADP [cytosol] + AMP [cytosol] + 2.48016e-06 Pseudo-metabolite of protein ENSG00000156110 [sMOMENT] + 0.000100558 prot_pool pseudometabolite for unmeasured proteins [autoPACMEN] -> ATP [cytosol] + Adenosine [cytosol] + arm reaction metabolite for splitting of ADNK1 [sMOMENT]
   Genes: ADK
   Rhea 20825, 20824; KEGG R00185; MetaNetX MNXR190585

11. ADNK1 ATP + Adenosine --> ADP + AMP, EC 2.7.1.20, 2.7.1.11, 2.7.1.74
   H [cytosol] + ADP [cytosol] + AMP [cytosol] + 2.48016e-06 Pseudo-metabolite of protein ENSG00000156136 [sMOMENT] + 7.5692e-05 prot_pool pseudometabolite for unmeasured proteins [autoPACMEN] -> ATP [cytosol] + Adenosine [cytosol] + arm reaction metabolite for splitting of ADNK1 [sMOMENT]
   Genes: DCK
   Rhea 20825, 20824; KEGG R00185; MetaNetX MNXR190585

Genes: N/A, MAT1A, MAT2A, MAT2B, AHCY, AHCYL1, AHCYL2, ADK, DCK